D-Glutamine and D-glutamate metabolism in Streptococcus vestibularis
Subsystem of 1343.68 (emmamglass/ProbioticsAndWomensHealth), a genome-scale metabolic model of Streptococcus vestibularis. It holds 3 reactions and 4 genes.
The model file names no subsystems; reactions are grouped by the subsystem or pathway that their identifiers have in BiGG, VMH, KEGG or MetaCyc, so a group may be only a fragment of its pathway.
Identifiers like stn:STND_0253 are KEGG genes, often of other species, which seem to stand in for this genome's matching genes.

1. Glutamate Racemase, EC 5.1.1.3
   L-Glutamate <=> D-Glutamate  (cytosol)
   Genes: stn:STND_0253

2. UDP-N-acetylmuramoyl-L-alanine:D-glutamate ligase(ADP-forming), EC 6.3.2.9
   UDP-N-acetylmuramoyl-L-alanine + ATP + D-Glutamate => UDP-N-acetylmuramoyl-L-alanyl-D-glutamate + ADP + Phosphate + H+  (cytosol)
   Genes: stc:str0731

3. UDP-N-acetylmuramate:L-alanine ligase (ADP-forming), EC 6.3.2.8
   UDP-MurNAc + ATP + L-Alanine => UDP-N-acetylmuramoyl-L-alanine + ADP + Phosphate + H+  (cytosol)
   Genes: metz:METMT2_0819 or stn:STND_0237

Genes: stn:STND_0253, metz:METMT2_0819, stn:STND_0237, stc:str0731